One subsystem of Gut microbiome atlas model msp_0706, a genome-scale metabolic model of Dorea sp. Marseille-P4003 (metagenomic species pangenome msp_0706): 17 reactions.
The model file names no subsystems; reactions are grouped by the subsystem or pathway that their identifiers have in BiGG, VMH, KEGG or MetaCyc, so a group may be only a fragment of its pathway.

1. 5-Aminolevulinate hydro-lyase(adding 5-aminolevulinate and, EC 4.2.1.24
   2 5-Aminolevulinate -> 2 H2O + H+ + Porphobilinogen  (cytosol)

2. Porphobilinogen ammonia-lyase (polymerizing), EC 2.5.1.61, 4.3.1.8
   H2O + 4 Porphobilinogen -> 4 NH3 + Hydroxymethylbilane  (cytosol)

3. Hydroxymethylbilane hydro-lyase(cyclizing), EC 4.2.1.75
   Hydroxymethylbilane <-> H2O + UroporphyrinogenIII  (cytosol)

4. Uroporphyrinogen-III carboxy-lyase, EC 4.1.1.37
   4 H+ + UroporphyrinogenIII <-> 4 CO2 + CoproporphyrinogenIII  (cytosol)

5. coproporphyrinogen-III:S-adenosyl-L-methionine, EC 1.3.99.22
   2 S-Adenosyl-L-methionine + CoproporphyrinogenIII <-> 2 CO2 + 2 L-Methionine + ProtoporphyrinogenIX + 2 5'-Deoxyadenosine  (cytosol)

6. (S)-4-Amino-5-oxopentanoate 4,5-aminomutase, EC 5.4.3.8
   5-Aminolevulinate <-> L-Glutamate1-semialdehyde  (cytosol)

7. L-glutamate-semialdehyde: NADP+, EC 1.2.1.70
   NADPH + H+ + L-Glutamyl-tRNA-Glu <-> NADP + L-Glutamate1-semialdehyde + tRNA-Glu  (cytosol)

8. L-Glutamate:tRNA(Glu) ligase (AMP-forming), EC 6.1.1.17, 6.1.1.24
   ATP + L-Glutamate + H+ + tRNA-Glu -> PPi + AMP + L-Glutamyl-tRNA-Glu  (cytosol)

9. Uroporphyrinogen I carboxy-lyase, EC 4.1.1.37
   4 H+ + UroporphyrinogenI <-> 4 CO2 + CoproporphyrinogenI  (cytosol)

10. S-Adenosyl-L-methionine:precorrin-3B C17-methyltransferase, EC 2.1.1.131
   S-Adenosyl-L-methionine + Precorrin 3B <-> S-Adenosyl-homocysteine + 2 H+ + Precorrin 4  (cytosol)

11. S-adenosyl-L-methionine:precorrin-4 C11 methyltransferase, EC 2.1.1.133
   S-Adenosyl-L-methionine + Precorrin 4 <-> S-Adenosyl-homocysteine + H+ + Precorrin 5  (cytosol)

12. precorrin-3B C17-methyltransferase, EC 2.1.1.131
   S-Adenosyl-L-methionine + Cobalt-precorrin 3 <-> S-Adenosyl-homocysteine + H+ + Cobalt-precorrin 4  (cytosol)

13. cobalt-precorrin-4 methyltransferase, EC 2.1.1.133
   S-Adenosyl-L-methionine + Cobalt-precorrin 4 <-> S-Adenosyl-homocysteine + Cobalt-precorrin 5  (cytosol)

14. L-threonine-O-3-phosphate carboxy-lyase, EC 4.1.1.81
   H+ + L-Threonine phosphate -> CO2 + (R)-1-Aminopropan-2-yl phosphate  (cytosol)

15. cob(I)alamin adenosyltransferase, EC 2.5.1.17
   ATP + Cbl <-> Calomide + Triphosphate  (cytosol)

16. ATP:cob(I)yrinic acid-a,c-diamide Cobeta-adenosyltransferase, EC 2.5.1.17
   Triphosphate + Adenosyl cobyrinate diamide -> ATP + Cob(I)yrinate diamide  (cytosol)

17. ATP:cobinamide Cobeta-adenosyltransferase, EC 2.5.1.17
   Triphosphate + Adenosyl cobinamide -> ATP + Cobinamide  (cytosol)

Subsystem: Porphyrin and chlorophyll metabolism